One subsystem of SRR9219907.asm1 (Gibbons-Lab/2021_microbiome_course_data), a genome-scale metabolic model of an organism or community that the file does not name: 4 reactions and 7 genes.
The model file names no subsystems; reactions are grouped by the subsystem or pathway that their identifiers have in BiGG, VMH, KEGG or MetaCyc, so a group may be only a fragment of its pathway.

- 3 Hydroxyphenylacetic acid C8H8O3 [periplasm] + H+ [periplasm] → 3 Hydroxyphenylacetic acid C8H8O3 [cytosol] + H+ [cytosol]. HPA permease, encoded by k141_354_27.
- 3 Hydroxyphenylacetic acid C8H8O3 + H+ + Nicotinamide adenine dinucleotide - reduced + O2 → 3-4-Dihydroxyphenylacetate + H2O + Nicotinamide adenine dinucleotide in the cytosol. HPA monooxygenase (EC 1.14.13.3, 1.14.14.9), encoded by k141_232_72.
- 5-Carboxy-2-oxohept-3-enedioate + H+ → 2-Hydroxyhepta-2-4-dienedioate + CO2 in the cytosol. OPET decarboxylase, encoded by k141_952_125.
- Phenylacetic acid [extracellular space] ⇌ Phenylacetic acid [periplasm]. Phenylacetic acid transport via outer membrane porin, encoded by k141_354_60 or k141_55_21 or k141_806_41 or k141_924_22.

Subsystem: Aromatic Acid Breakdown